De Novo Triacylglycerol Biosynthesis TG(10:0/i-12:0/i-12:0) (SMP0032079, PW032978)

Organism: Homo sapiens
Category: Metabolic

Description:
A triglyceride (TG, triacylglycerol, TAG, or triacylglyceride) is an ester derived from glycerol and three fatty acids. Triglycerides are the main constituents of body fat in humans and other animals, as well as vegetable fat. They are also present in the blood to enable the bidirectional transference of adipose fat and blood glucose from the liver, and are a major component of human skin oils. (Wikipedia) De novo biosynthesis of triglycerides is also known as the phosphatidic acid pathway, and it is mainly associated with the liver and adipose tissue. All membrane-localized enzymes are coloured dark green in the image. First, dihydroxyacetone phosphate (or glycerone phosphate) from glycolysis is used by the cytosolic enzyme glycerol-3-phosphate dehydrogenase [NAD(+)] to synthesize sn-glycerol 3-phosphate. Second, the mitochondrial outer membrane enzyme glycerol-3-phosphate acyltransferase esterifies an acyl-group to the sn-1 position of sn-glycerol 3-phosphate to form 1-acyl-sn-glycerol 3-phosphate (lysophosphatidic acid or LPA). The next three steps are localized to the endoplasmic reticulum membrane. The enzyme 1-acyl-sn-glycerol-3-phosphate acyltransferase converts LPA into phosphatidic acid (1,2-diacyl-sn-glycerol 3-phosphate) by esterifying an acyl-group to the sn-2 position of the glycerol backbone. Next, magnesium-dependent phosphatidate phosphatase catalyzes the conversion of phosphatidic acid into diacylglycerol. Last, the enzyme diacylglycerol O-acyltransferase synthesizes triacylglycerol from diacylglycerol and a fatty acyl-CoA.

Proteins:
Glycerol-3-phosphate acyltransferase 1, mitochondrial (GPAM, Q9HCL2); Glycerol-3-phosphate dehydrogenase [NAD(+)], cytoplasmic (GPD1, P21695); 1-acyl-sn-glycerol-3-phosphate acyltransferase alpha (AGPAT1, Q99943); Diacylglycerol O-acyltransferase 1 (DGAT1, O75907); Phosphatidate phosphatase LPIN1 (LPIN1, Q14693)

Metabolites:
Coenzyme A; DG(10:0/i-12:0/0:0); Decanoyl-CoA; Dihydroxyacetone phosphate; Glycerol 3-phosphate; Hydrogen Ion; Isododecanoyl-CoA; LPA(10:0/0:0); NAD; NADH; PA(10:0/i-12:0); Phosphate; TG(10:0/i-12:0/i-12:0); Water

Reactions:
1. NADH + Dihydroxyacetone phosphate + Hydrogen Ion => NAD + Glycerol 3-phosphate; catalyst: Glycerol-3-phosphate dehydrogenase [NAD(+)], cytoplasmic (GPD1)
2. Decanoyl-CoA + Glycerol 3-phosphate => Coenzyme A + LPA(10:0/0:0); catalyst: Glycerol-3-phosphate acyltransferase 1, mitochondrial (GPAM)
3. Isododecanoyl-CoA + LPA(10:0/0:0) => Coenzyme A + PA(10:0/i-12:0); catalyst: 1-acyl-sn-glycerol-3-phosphate acyltransferase alpha (AGPAT1)
4. Water + PA(10:0/i-12:0) => DG(10:0/i-12:0/0:0) + Phosphate; catalyst: Phosphatidate phosphatase LPIN1 (LPIN1)
5. DG(10:0/i-12:0/0:0) + Isododecanoyl-CoA => Coenzyme A + TG(10:0/i-12:0/i-12:0); catalyst: Diacylglycerol O-acyltransferase 1 (DGAT1)

Linked pathways:
Glycolysis via Dihydroxyacetone phosphate

References:
PMID 18238778, PMID 21873652, PMID 16214399, PMID 8944226, PMID 24549054, PMID 7772607, PMID 14702039, PMID 17974005